Ubiquinone and other terpenoid-quinone biosynthesis - Ehrlichia chaffeensis West Paces
KEGG pathway echp00130
Organism: Ehrlichia chaffeensis West Paces (Prokaryotes > Bacteria > Alphaproteobacteria > Ehrlichia)
Derived from the reference map by orthology, which does not show that the pathway is active here.
Class: Metabolism > Metabolism of cofactors and vitamins

Ubiquinone biosynthesis, prokaryotes, chorismate (+ polyprenyl-PP) => ubiquinol (module M00117, partly present)
1. Chorismate <=> 4-Hydroxybenzoate. Reaction R01302. No gene is listed for this step.
2. 4-Hydroxybenzoate + all-trans-Polyprenyl diphosphate => 4-Hydroxy-3-polyprenylbenzoate. all-trans-Polyprenyl diphosphate + 4-Hydroxybenzoate <=> 4-Hydroxy-3-polyprenylbenzoate + Diphosphate (R05000, EC 2.5.1.39). Catalysed by 4-hydroxybenzoate polyprenyltransferase: ubiA (ECHWP_0373).
3. 4-Hydroxy-3-polyprenylbenzoate => 2-Polyprenylphenol. Reaction R04985. No gene is listed for this step.
4. 2-Polyprenylphenol => 2-Polyprenyl-6-hydroxyphenol. Reaction R08768. No gene is listed for this step.
5. 2-Polyprenyl-6-hydroxyphenol => 2-Polyprenyl-6-methoxyphenol. 2-Polyprenyl-6-hydroxyphenol + S-Adenosyl-L-methionine <=> 2-Polyprenyl-6-methoxyphenol + S-Adenosyl-L-homocysteine (R08769, EC 2.1.1.222). Catalysed by 2-polyprenyl-6-hydroxyphenyl methylase / 3-demethylubiquinone-9 3-methyltransferase: ubiG (ECHWP_0558).
6. 2-Polyprenyl-6-methoxyphenol => 2-Methoxy-6-all-trans-polyprenyl-1,4-benzoquinol. 2-Polyprenyl-6-methoxyphenol + Oxygen <=> 2-Methoxy-6-all-trans-polyprenyl-1,4-benzoquinol + H2O (R12658, EC 1.14.13.-). Catalysed by 2-octaprenyl-6-methoxyphenol hydroxylase: ECHWP_0012.
7. 2-Methoxy-6-all-trans-polyprenyl-1,4-benzoquinol => 5-Methoxy-2-methyl-3-(all-trans-polyprenyl)benzene-1,4-diol. S-Adenosyl-L-methionine + 2-Methoxy-6-all-trans-polyprenyl-1,4-benzoquinol <=> S-Adenosyl-L-homocysteine + 5-Methoxy-2-methyl-3-(all-trans-polyprenyl)benzene-1,4-diol (R09737, EC 2.1.1.201). Catalysed by demethylmenaquinone methyltransferase / 2-methoxy-6-polyprenyl-1,4-benzoquinol methylase: ECHWP_0161.
8. 5-Methoxy-2-methyl-3-(all-trans-polyprenyl)benzene-1,4-diol => 3-Demethylubiquinol. 5-Methoxy-2-methyl-3-(all-trans-polyprenyl)benzene-1,4-diol + Reduced acceptor + Oxygen <=> 3-Demethylubiquinol + Acceptor + H2O (R12067, EC 1.14.99.60). Catalysed by 3-demethoxyubiquinol 3-hydroxylase: ECHWP_0767.
9. 3-Demethylubiquinol => Ubiquinol. S-Adenosyl-L-methionine + 3-Demethylubiquinol <=> S-Adenosyl-L-homocysteine + Ubiquinol (R12657, EC 2.1.1.64). Catalysed by 2-polyprenyl-6-hydroxyphenyl methylase / 3-demethylubiquinone-9 3-methyltransferase: ubiG.

Further reactions
* Demethylmenaquinol => Menaquinol. Demethylmenaquinol + S-Adenosyl-L-methionine <=> Menaquinol + S-Adenosyl-L-homocysteine (R09736, EC 2.1.1.163). Catalysed by demethylmenaquinone methyltransferase / 2-methoxy-6-polyprenyl-1,4-benzoquinol methylase: ECHWP_0161.
* Links 2-Polyprenyl-3-methyl-6-methoxy-1,4-benzoquinone and 2-Polyprenyl-3-methyl-5-hydroxy-6-methoxy-1,4-benzoquinone. 2-Polyprenyl-3-methyl-6-methoxy-1,4-benzoquinone + Reduced acceptor + Oxygen <=> 2-Polyprenyl-3-methyl-5-hydroxy-6-methoxy-1,4-benzoquinone + Acceptor + H2O (R08775, EC 1.14.13.-). Catalysed by 3-demethoxyubiquinol 3-hydroxylase: ECHWP_0767.
* 2-Polyprenyl-6-methoxyphenol + Oxygen <=> 2-Polyprenyl-6-methoxy-1,4-benzoquinone + H2O (R08773, EC 1.14.13.-). Catalysed by 2-octaprenyl-6-methoxyphenol hydroxylase: ECHWP_0012.
* 2-Polyprenyl-6-methoxy-1,4-benzoquinone + S-Adenosyl-L-methionine <=> 2-Polyprenyl-3-methyl-6-methoxy-1,4-benzoquinone + S-Adenosyl-L-homocysteine (R08774). Catalysed by demethylmenaquinone methyltransferase / 2-methoxy-6-polyprenyl-1,4-benzoquinol methylase: ECHWP_0161.
